One subsystem of Path2Models BMID000000141112, a genome-scale metabolic model of Pyrobaculum islandicum (strain DSM 4184 / JCM 9189): 15 reactions and 21 genes.
The model assigns no subsystems; reactions are grouped by the KEGG pathway of their KEGG reaction, so a group may be only a fragment of its pathway. Arrows are two-way because the pipeline did not curate directions.

reaction | equation | compartment | EC | gene rule | PMID
pyruvate:pyruvate acetaldehydetransferase (decarboxylating) | H(+) + 2 pyruvate ⇌ CO(2) + 2-acetyllactate | intracellular | 2.2.1.6, 4.1.3.18 | PISL_RS02840 or ilvB or MetaCyc_GC8H_569_MONOMER | -
2,3-Dihydroxy-3-methylbutanoate:NADP+ oxidoreductase (isomerizing) | H(+) + 2-acetyllactate + NADPH ⇌ NADP(+) + 2,3-dihydroxy-3-methylbutanoate | intracellular | 1.1.1.86 | ilvC or MetaCyc_GC8H_568_MONOMER | -
2,3-Dihydroxy-3-methylbutanoate hydro-lyase | 2,3-dihydroxy-3-methylbutanoate ⇌ H2O + 3-methyl-2-oxobutanoate | intracellular | 4.2.1.9 | ilvD or MetaCyc_GC8H_761_MONOMER | -
5,10-Methylenetetrahydrofolate:3-methyl-2-oxobutanoate hydroxymethyltransferase | (6R)-5,10-methylenetetrahydrofolate + H2O + 3-methyl-2-oxobutanoate ⇌ (6S)-5,6,7,8-tetrahydrofolate + 2-dehydropantoate | intracellular | 2.1.2.11 | panB or MetaCyc_GC8H_1392_MONOMER | -
(R)-Pantoate:NADP+ 2-oxidoreductase | H(+) + NADPH + 2-dehydropantoate ⇌ NADP(+) + (R)-pantoate | intracellular | 1.1.1.169 | PISL_RS06995 or MetaCyc_GC8H_1393_MONOMER | -
ATP:(R)-pantoate 4-phosphotransferase | H(+) + (R)-4-phosphonatopantoate + ADP ⇌ ATP + (R)-pantoate | intracellular | 2.7.1.169 | PISL_RS07000 or MetaCyc_GC8H_1394_MONOMER | -
L-Valine:2-oxoglutarate aminotransferase | 3-methyl-2-oxobutanoate + L-glutamate ⇌ L-valine zwitterion + 2-oxoglutarate | intracellular | 2.6.1.42, 2.6.1.6 | - | -
L-aspartate 1-carboxy-lyase (beta-alanine-forming) | H(+) + L-aspartate(1-) ⇌ CO(2) + beta-alanine zwitterion | intracellular | 4.1.1.11, 4.1.1.15 | PISL_RS07080 or MetaCyc_GC8H_1411_MONOMER | -
(R)-4-phosphopantoate:beta-alanine ligase (AMP-forming) | H(+) + diphosphate(3-) + AMP + (R)-4'-phosphopantothenate ⇌ beta-alanine zwitterion + (R)-4-phosphonatopantoate + ATP | intracellular | 6.3.2.36 | PISL_RS06985 or MetaCyc_GC8H_1391_MONOMER | -
N-[(R)-4'-Phosphopantothenoyl]-L-cysteine carboxy-lyase | H(+) + N-[(R)-4-phosphonatopantothenoyl]-L-cysteinate ⇌ CO(2) + D-pantetheine 4'-phosphate | intracellular | 4.1.1.36 | coaBC or MetaCyc_GC8H_1343_MONOMER | -
ATP:pantetheine-4'-phosphate adenylyltransferase | H(+) + ATP + D-pantetheine 4'-phosphate ⇌ diphosphate(3-) + 3'-dephospho-CoA(2-) | intracellular | 2.7.7.3 | PISL_RS05885 or MetaCyc_GC8H_1175_MONOMER | -
Dephospho-CoA nucleotidohydrolase | H2O + 3'-dephospho-CoA(2-) ⇌ 2 H(+) + AMP + D-pantetheine 4'-phosphate | intracellular | 3.6.1.9 | PISL_RS05885 | -
ATP:dephospho-CoA 3'-phosphotransferase | H(+) + CoA + ADP ⇌ ATP + 3'-dephospho-CoA(2-) | intracellular | 2.7.1.24 | MetaCyc_GC8H_1175_MONOMER | -
(R)-4'-Phosphopantothenate:L-cysteine ligase | H(+) + diphosphate(3-) + AMP + N-[(R)-4-phosphonatopantothenoyl]-L-cysteinate ⇌ ATP + (R)-4'-phosphopantothenate + L-cysteine zwitterion | intracellular | 6.3.2.5 | coaBC | -
(R)-4'-Phosphopantothenate:L-cysteine ligase | (R)-4'-phosphopantothenate + L-cysteine zwitterion + CTP(3-) ⇌ H(+) + diphosphate(3-) + CMP + N-[(R)-4-phosphonatopantothenoyl]-L-cysteinate | intracellular | 6.3.2.5 | coaBC or MetaCyc_GC8H_1343_MONOMER | -

Genes: ilvD, MetaCyc_GC8H_761_MONOMER, PISL_RS02840, ilvB, MetaCyc_GC8H_569_MONOMER, PISL_RS07080, MetaCyc_GC8H_1411_MONOMER, coaBC, MetaCyc_GC8H_1343_MONOMER, PISL_RS06995, MetaCyc_GC8H_1393_MONOMER, panB, MetaCyc_GC8H_1392_MONOMER, ilvC, MetaCyc_GC8H_568_MONOMER, PISL_RS05885, MetaCyc_GC8H_1175_MONOMER, PISL_RS06985, MetaCyc_GC8H_1391_MONOMER, PISL_RS07000, MetaCyc_GC8H_1394_MONOMER

Subsystem: Pantothenate and CoA biosynthesis